Purine synthesis in Staphylococcus aureus subsp aureus C160
Subsystem of AGORA2 Staphylococcus aureus subsp aureus C160, a genome-scale metabolic model of Staphylococcus aureus subsp aureus C160, version 2.01. It holds 11 reactions and 11 genes.

reaction | equation | compartment | EC | gene rule | PMID
ADSL1r: adenylsuccinate lyase | N6-(1,2-Dicarboxyethyl)-AMP <=> AMP + Fumarate | cytosol | 4.3.2.2 | SFAG_RS17610 | -
ADSL2r: adenylosuccinate lyase | (S)-2-[5-Amino-1-(5-phospho-D-ribosyl)imidazole-4-carboxamido]succinate <=> 5-Amino-1-(5-Phospho-D-ribosyl)imidazole-4-carboxamide + Fumarate | cytosol | 4.3.2.2 | SFAG_RS17610 | -
AICART: Phosphoribosylaminoimidazolecarboxamide Formyltransferase | 10-Formyltetrahydrofolate + 5-Amino-1-(5-Phospho-D-ribosyl)imidazole-4-carboxamide <=> 5-Formamido-1-(5-phospho-D-ribosyl)imidazole-4-carboxamide + 5,6,7,8-Tetrahydrofolate | cytosol | 2.1.2.3 | 585150.3.1581_12.peg | -
IMPC: IMP Cyclohydrolase | H2O + IMP <=> 5-Formamido-1-(5-phospho-D-ribosyl)imidazole-4-carboxamide | cytosol | 2.1.2.3, 3.5.4.10 | 585150.3.1581_12.peg | -
GLUPRT: Glutamine Phosphoribosyldiphosphate Amidotransferase | L-glutamine + H2O + 5-Phospho-alpha-D-ribose 1-diphosphate => L-glutamate + Diphosphate + 5-Phospho-beta-D-ribosylamine | cytosol | 2.4.2.14 | 585150.3.1578.peg | -
PRAGS: phosphoribosylglycinamide synthetase | ATP + Glycine + 5-Phospho-beta-D-ribosylamine => ADP + N1-(5-Phospho-D-ribosyl)glycinamide + H+ + phosphate | cytosol | 6.3.4.13 | 585150.3.1582.peg | -
GARFTi: phosphoribosylglycinamide formyltransferase, irreversible | 10-Formyltetrahydrofolate + N1-(5-Phospho-D-ribosyl)glycinamide => N2-Formyl-N1-(5-phospho-D-ribosyl)glycinamide + H+ + 5,6,7,8-Tetrahydrofolate | cytosol | 2.1.2.2 | 585150.3.1580_3.peg | -
PRFGS: Phosphoribosylformylglycinamidine Synthase | ATP + N2-Formyl-N1-(5-phospho-D-ribosyl)glycinamide + L-glutamine + H2O => ADP + 2-(Formamido)-N1-(5-phospho-D-ribosyl)acetamidine + L-glutamate + H+ + phosphate | cytosol | 6.3.5.3 | 585150.3.1575_7.peg or 585150.3.1576_6.peg or 585150.3.1577_5.peg | -
PRAIS: phosphoribosylaminoimidazole synthase | ATP + 2-(Formamido)-N1-(5-phospho-D-ribosyl)acetamidine => ADP + 5-amino-1-(5-phospho-D-ribosyl)imidazole + 2 H+ + phosphate | cytosol | 6.3.3.1 | 585150.3.1579_8.peg | -
AIRC4: Phosphoribosylaminoimidazole carboxylase | 5-amino-1-(5-phospho-D-ribosyl)imidazole + ATP + Bicarbonate => 5-amino-1-(5-phospho-D-ribosyl)imidazole-4-carboxylate + ADP + H+ + phosphate | cytosol | 4.1.1.21 | 585150.3.1573_15.peg | -
PRASCSi: phosphoribosylaminoimidazolesuccinocarboxamide synthase | 5-amino-1-(5-phospho-D-ribosyl)imidazole-4-carboxylate + L-aspartate + ATP => (S)-2-[5-Amino-1-(5-phospho-D-ribosyl)imidazole-4-carboxamido]succinate + ADP + H+ + phosphate | cytosol | 6.3.2.6 | 585150.3.1574_10.peg | -

Genes: SFAG_RS17610, 585150.3.1581_12.peg, 585150.3.1573_15.peg, 585150.3.1580_3.peg, 585150.3.1578.peg, 585150.3.1582.peg, 585150.3.1579_8.peg, 585150.3.1574_10.peg, 585150.3.1575_7.peg, 585150.3.1576_6.peg, 585150.3.1577_5.peg